Thiamine metabolism in Campylobacter jejuni subsp. jejuni NCTC 11168-BN148
Subsystem of Path2Models BMID000000142796, a genome-scale metabolic model of Campylobacter jejuni subsp. jejuni NCTC 11168-BN148. It holds 10 reactions and 9 genes.
The model assigns no subsystems; reactions are grouped by the KEGG pathway of their KEGG reaction, so a group may be only a fragment of its pathway. Arrows are two-way because the pipeline did not curate directions.

1. Thiamin hydrolase, EC 3.5.99.2
   H2O + Thiamine ⇌ H(+) + 4-amino-5-hydroxymethyl-2-methylpyrimidine + 5-(2-hydroxyethyl)-4-methylthiazole  (intracellular)
   Genes: BN148_0440c

2. R03472
   4-amino-5-hydroxymethyl-2-methylpyrimidine ⇌ 5-amino-1-(5-phosphonato-D-ribosyl)imidazol-3-ium  (intracellular)
   Genes: BN148_0453

3. ATP:4-amino-5-hydroxymethyl-2-methylpyrimidine 5-phosphotransferase, EC 2.7.1.49
   H(+) + ADP + 4-amino-2-methyl-5-phosphonatomethylpyrimidine(2-) ⇌ ATP + 4-amino-5-hydroxymethyl-2-methylpyrimidine  (intracellular)
   Genes: BN148_1082c

4. L-cysteine:[ThiI] sulfurtransferase, EC 2.8.1.7
   L-cysteine zwitterion + [Enzyme]-cysteine ⇌ L-alanine zwitterion + [Enzyme]-S-sulfanylcysteine  (intracellular)
   Genes: BN148_0240c

5. ATP:4-amino-2-methyl-5-phosphomethylpyrimidine phosphotransferase, EC 2.7.4.7
   2-Methyl-4-amino-5-hydroxymethylpyrimidine diphosphate + ADP ⇌ ATP + 4-amino-2-methyl-5-phosphonatomethylpyrimidine(2-)  (intracellular)
   Genes: BN148_1082c

6. 2-methyl-4-amino-5-hydroxymethylpyrimidine-diphosphate:4-methyl-5-(2-phosphoethyl)-thiazole 2-methyl-4-aminopyridine-5-methenyltransferase, EC 2.5.1.3
   H(+) + 2-Methyl-4-amino-5-hydroxymethylpyrimidine diphosphate + 4-methyl-5-(2-phosphonatooxyethyl)thiazole(2-) ⇌ diphosphate(3-) + thiamine(1+) monophosphate(2-)  (intracellular)
   Genes: BN148_1043c or BN148_1081c

7. ATP:[ThiS] adenylyltransferase, EC 2.7.7.73
   diphosphate(3-) + C15813 ⇌ C15810 + ATP  (intracellular)
   Genes: BN148_1046c

8. ATP:thiamin-phosphate phosphotransferase, EC 2.7.4.16
   ATP + thiamine(1+) monophosphate(2-) ⇌ ADP + Thiamine diphosphate  (intracellular)
   Genes: BN148_1458c

9. Thiamin diphosphate phosphohydrolase, EC 3.6.1.15
   H2O + Thiamine diphosphate ⇌ H(+) + thiamine(1+) monophosphate(2-) + phosphate  (intracellular)
   Genes: BN148_1458c

10. 1-Deoxy-D-xylulose-5-phosphate pyruvate-lyase (carboxylating), EC 2.2.1.7
   H(+) + pyruvate + D-glyceraldehyde 3-phosphate ⇌ CO(2) + 1-deoxy-D-xylulose 5-phosphate(2-)  (intracellular)
   Genes: BN148_0321